Cardiolipin Biosynthesis CL(16:1(9Z)/16:1(9Z)/22:5(7Z,10Z,13Z,16Z,19Z)/22:6(4Z,7Z,10Z,13Z,16Z,19Z)) (SMP0077790, PW078806)

Organism: Bos taurus
Category: Metabolic

Description
Cardiolipin (CL) is an important component of the inner mitochondrial membrane where it constitutes about 20% of the total lipid composition. It is essential for the optimal function of numerous enzymes that are involved in mitochondrial energy metabolism. (Wikipedia) Cardiolipin biosynthesis occurs mainly in the mitochondria, but there also exists an alternative synthesis route for CDP-diacylglycerol that takes place in the endoplasmic reticulum. This second route may supplement this pathway. All membrane-localized enzymes are coloured dark green in the image. First, dihydroxyacetone phosphate (or glycerone phosphate) from glycolysis is used by the cytosolic enzyme glycerol-3-phosphate dehydrogenase [NAD(+)] to synthesize sn-glycerol 3-phosphate. Second, the mitochondrial outer membrane enzyme glycerol-3-phosphate acyltransferase esterifies an acyl-group to the sn-1 position of sn-glycerol 3-phosphate to form 1-acyl-sn-glycerol 3-phosphate (lysophosphatidic acid or LPA). Third, the enzyme 1-acyl-sn-glycerol-3-phosphate acyltransferase converts LPA into phosphatidic acid (PA or 1,2-diacyl-sn-glycerol 3-phosphate) by esterifying an acyl-group to the sn-2 position of the glycerol backbone. PA is then transferred to the inner mitochondrial membrane to continue cardiolipin synthesis. Fourth, magnesium-dependent phosphatidate cytidylyltransferase catalyzes the conversion of PA into CDP-diacylglycerol. Fifth, CDP-diacylglycerol--glycerol-3-phosphate 3-phosphatidyltransferase synthesizes phosphatidylglycerophosphate (PGP). Sixth, phosphatidylglycerophosphatase and protein-tyrosine phosphatase dephosphorylates PGP to form phosphatidylglycerol (PG). Last, cardiolipin synthase catalyzes the synthesis of cardiolipin by transferring a phosphatidyl group from a second CDP-diacylglycerol to PG. It requires a divalent metal cation cofactor.

Reactions and transport
1. NADH + Dihydroxyacetone phosphate + Hydrogen Ion => NAD + Glycerol 3-phosphate; catalyst: Glycerol-3-phosphate dehydrogenase [NAD(+)], cytoplasmic (GPD1)
2. Palmitoleyl-CoA + Glycerol 3-phosphate => Coenzyme A + LPA(16:1(9Z)/0:0); catalyst: Dihydroxyacetone phosphate acyltransferase (GNPAT)
3. LPA(16:1(9Z)/0:0) + Palmitoleyl-CoA => Coenzyme A + PA(16:1(9Z)/16:1(9Z)); catalyst: 1-acyl-sn-glycerol-3-phosphate acyltransferase delta (AGPAT4)
4. Transport: PA(16:1(9Z)/16:1(9Z)) [Mitochondrial Outer Membrane] => PA(16:1(9Z)/16:1(9Z)) [Mitochondrial Inner Membrane]
5. Cytidine triphosphate + PA(16:1(9Z)/16:1(9Z)) => CDP-DG(16:1(9Z)/16:1(9Z)) + Pyrophosphate; catalyst: Phosphatidate cytidylyltransferase 2 (CDS2); EC 2.7.7.41
6. CDP-DG(16:1(9Z)/16:1(9Z)) + Glycerol 3-phosphate => Cytidine monophosphate + PGP(16:1(9Z)/16:1(9Z)); catalyst: CDP-diacylglycerol--glycerol-3-phosphate 3-phosphatidyltransferase, mitochondrial (PGS1); EC 2.7.8.5
7. PGP(16:1(9Z)/16:1(9Z)) + Water => PG(16:1(9Z)/16:1(9Z)) + Phosphate; catalyst: Protein tyrosine phosphatase, mitochondrial 1 (PTPMT1)
8. PG(16:1(9Z)/16:1(9Z)) + CDP-DG(22:5(7Z,10Z,13Z,16Z,19Z)/22:6(4Z,7Z,10Z,13Z,16Z,19Z)) => Cytidine monophosphate + CL(16:1(9Z)/16:1(9Z)/22:5(7Z,10Z,13Z,16Z,19Z)/22:6(4Z,7Z,10Z,13Z,16Z,19Z)); catalyst: CRLS1 protein (CRLS1)

Linked pathways
Glycolysis via Dihydroxyacetone phosphate

Proteins
Glycerol-3-phosphate dehydrogenase [NAD(+)], cytoplasmic (GPD1, Q5EA88); Phosphatidate cytidylyltransferase 2 (CDS2, A0JNC1); Dihydroxyacetone phosphate acyltransferase (GNPAT, A4IF87); CDP-diacylglycerol--glycerol-3-phosphate 3-phosphatidyltransferase, mitochondrial (PGS1, Q2KJ28); CRLS1 protein (CRLS1, A5PJS7); Protein tyrosine phosphatase, mitochondrial 1 (PTPMT1, Q2NKZ7); 1-acyl-sn-glycerol-3-phosphate acyltransferase delta (AGPAT4, Q5E9R2)

Metabolites
CDP-DG(16:1(9Z)/16:1(9Z)); CDP-DG(22:5(7Z,10Z,13Z,16Z,19Z)/22:6(4Z,7Z,10Z,13Z,16Z,19Z)); CL(16:1(9Z)/16:1(9Z)/22:5(7Z,10Z,13Z,16Z,19Z)/22:6(4Z,7Z,10Z,13Z,16Z,19Z)); Coenzyme A; Cytidine monophosphate; Cytidine triphosphate; Dihydroxyacetone phosphate; Glycerol 3-phosphate; Hydrogen Ion; LPA(16:1(9Z)/0:0); NAD; NADH; PA(16:1(9Z)/16:1(9Z)); PG(16:1(9Z)/16:1(9Z)); PGP(16:1(9Z)/16:1(9Z)); Palmitoleyl-CoA; Phosphate; Pyrophosphate; Water